A KEGG organism pathway
Organism: Rhodococcus erythropolis BG43 (Prokaryotes > Bacteria > Actinomycetota > Rhodococcus)
Projected from a reference pathway through KEGG orthologs, so not all of it need apply to this organism.

Reaction sequence 1:
Step 1: Phosphoenolpyruvate + D-Erythrose 4-phosphate => 2-Dehydro-3-deoxy-D-arabino-heptonate 7-phosphate. Phosphoenolpyruvate + D-Erythrose 4-phosphate + H2O <=> 2-Dehydro-3-deoxy-D-arabino-heptonate 7-phosphate + Orthophosphate (R01826, EC 2.5.1.54). Catalysed by 3-deoxy-7-phosphoheptulonate synthase: XU06_22305, XU06_16615.
Step 2: 2-Dehydro-3-deoxy-D-arabino-heptonate 7-phosphate => 3-Dehydroquinate. 2-Dehydro-3-deoxy-D-arabino-heptonate 7-phosphate <=> 3-Dehydroquinate + Orthophosphate (R03083, EC 4.2.3.4). Catalysed by 3-dehydroquinate synthase: XU06_13900.
Step 3: 3-Dehydroquinate <=> 3-Dehydroshikimate. 3-Dehydroquinate <=> 3-Dehydroshikimate + H2O (R03084, EC 4.2.1.10). Catalysed by 3-dehydroquinate dehydratase II: XU06_17795, XU06_13905.
Step 4: 3-Dehydroshikimate <=> Shikimate. Shikimate + NADP+ <=> 3-Dehydroshikimate + NADPH + H+ (R02413, EC 1.1.1.25). Catalysed by shikimate dehydrogenase: XU06_18645.
Step 5: Shikimate => Shikimate 3-phosphate. ATP + Shikimate <=> ADP + Shikimate 3-phosphate (R02412, EC 2.7.1.71). Catalysed by shikimate kinase: XU06_13895.
Step 6: Shikimate 3-phosphate <=> 5-O-(1-Carboxyvinyl)-3-phosphoshikimate. Phosphoenolpyruvate + Shikimate 3-phosphate <=> Orthophosphate + 5-O-(1-Carboxyvinyl)-3-phosphoshikimate (R03460, EC 2.5.1.19). Catalysed by 3-phosphoshikimate 1-carboxyvinyltransferase: XU06_10655.
Step 7: 5-O-(1-Carboxyvinyl)-3-phosphoshikimate => Chorismate. 5-O-(1-Carboxyvinyl)-3-phosphoshikimate <=> Chorismate + Orthophosphate (R01714, EC 4.2.3.5). Catalysed by chorismate synthase: XU06_13890.

Reaction sequence 2:
Step 1: Chorismate => Anthranilate. Chorismate + Ammonia <=> Anthranilate + Pyruvate + H2O (R00985, EC 4.1.3.27). Catalysed by anthranilate synthase component I: XU06_15690. Alternatively: Chorismate + L-Glutamine <=> Anthranilate + Pyruvate + L-Glutamate (R00986, EC 4.1.3.27). Catalysed by anthranilate synthase component I: XU06_15690.
Step 2: Anthranilate <=> N-(5-Phospho-D-ribosyl)anthranilate. N-(5-Phospho-D-ribosyl)anthranilate + Diphosphate <=> Anthranilate + 5-Phospho-alpha-D-ribose 1-diphosphate (R01073, EC 2.4.2.18). Catalysed by anthranilate phosphoribosyltransferase: XU06_16690.
Step 3: N-(5-Phospho-D-ribosyl)anthranilate <=> 1-(2-Carboxyphenylamino)-1-deoxy-D-ribulose 5-phosphate (R03509, EC 5.3.1.24). Catalysed by phosphoribosylanthranilate isomerase: XU06_23345; phosphoribosyl isomerase A: XU06_15950.
Step 4: 1-(2-Carboxyphenylamino)-1-deoxy-D-ribulose 5-phosphate <=> Indoleglycerol phosphate. 1-(2-Carboxyphenylamino)-1-deoxy-D-ribulose 5-phosphate <=> Indoleglycerol phosphate + CO2 + H2O (R03508, EC 4.1.1.48). Catalysed by indole-3-glycerol phosphate synthase: XU06_15680.
Step 5: Indoleglycerol phosphate <=> L-Tryptophan. L-Serine + Indoleglycerol phosphate <=> L-Tryptophan + D-Glyceraldehyde 3-phosphate + H2O (R02722, EC 4.2.1.20). Catalysed by tryptophan synthase alpha chain: XU06_30255, XU06_15670; tryptophan synthase beta chain: XU06_30250, XU06_15675; tryptophan synthase beta chain: XU06_04080.

Reaction sequence 3:
Step 1: Chorismate <=> Prephenate (R01715, EC 5.4.99.5). Catalysed by chorismate mutase: XU06_20985.
Step 2: Prephenate => Phenylpyruvate. Prephenate <=> Phenylpyruvate + H2O + CO2 (R01373, EC 4.2.1.51). Catalysed by prephenate dehydratase: XU06_00950.
Step 3: Phenylpyruvate <=> L-Phenylalanine. L-Phenylalanine + 2-Oxoglutarate <=> Phenylpyruvate + L-Glutamate (R00694, EC 2.6.1.1, 2.6.1.9). Catalysed by aspartate aminotransferase: XU06_01510; histidinol-phosphate aminotransferase: XU06_24740, XU06_17030, XU06_01540, XU06_15980.

Reaction sequence 4:
Step 1: Chorismate <=> Prephenate. Reaction R01715 (XU06_20985), as in step 1 of reaction sequence 3.
Step 2: Prephenate <=> 3-(4-Hydroxyphenyl)pyruvate. Prephenate + NAD+ <=> 3-(4-Hydroxyphenyl)pyruvate + CO2 + NADH + H+ (R01728, EC 1.3.1.12). Catalysed by prephenate dehydrogenase: XU06_01625.
Step 3: 3-(4-Hydroxyphenyl)pyruvate <=> L-Tyrosine. L-Tyrosine + 2-Oxoglutarate <=> 3-(4-Hydroxyphenyl)pyruvate + L-Glutamate (R00734, EC 2.6.1.1, 2.6.1.9). Catalysed by aspartate aminotransferase: XU06_01510; histidinol-phosphate aminotransferase: XU06_24740, XU06_17030, XU06_01540, XU06_15980.

Further reactions:
* L-Arogenate => L-Phenylalanine. L-Arogenate <=> L-Phenylalanine + H2O + CO2 (R00691, EC 4.2.1.51). Catalysed by prephenate dehydratase: XU06_00950.
* 3-Dehydroshikimate => 3,4-Dihydroxybenzoate. 3-Dehydroshikimate <=> 3,4-Dihydroxybenzoate + H2O (R01627, EC 4.2.1.118). Catalysed by 3-dehydroshikimate dehydratase: XU06_17785.
* Shikimate <=> 3-Dehydroshikimate. Shikimate + NAD+ <=> 3-Dehydroshikimate + NADH + H+ (R06847, EC 1.1.1.24). Catalysed by quinate/shikimate dehydrogenase (NAD+): XU06_17790, XU06_22275.
* Indoleglycerol phosphate <=> Indole. Indoleglycerol phosphate <=> Indole + D-Glyceraldehyde 3-phosphate (R02340, EC 4.2.1.20). Catalysed by tryptophan synthase alpha chain: XU06_30255, XU06_15670; tryptophan synthase beta chain: XU06_30250, XU06_15675; tryptophan synthase beta chain: XU06_04080.
* Indole => L-Tryptophan. L-Serine + Indole <=> L-Tryptophan + H2O (R00674, EC 4.2.1.20). Catalysed by tryptophan synthase alpha chain: XU06_30255, XU06_15670; tryptophan synthase beta chain: XU06_30250, XU06_15675; tryptophan synthase beta chain: XU06_04080.
* Quinate <=> 3-Dehydroquinate. Quinate + NAD+ <=> 3-Dehydroquinate + NADH + H+ (R01872, EC 1.1.1.24). Catalysed by quinate/shikimate dehydrogenase (NAD+): XU06_17790, XU06_22275.

Compounds on the reference map, across all species:
Phosphoenolpyruvate; L-Tryptophan; L-Phenylalanine; L-Tyrosine; Anthranilate; 5-Phospho-alpha-D-ribose 1-diphosphate; Phenylpyruvate; 3,4-Dihydroxybenzoate; Chorismate; Prephenate; D-Erythrose 4-phosphate; Quinate; D-Fructose 1,6-bisphosphate; L-Aspartate 4-semialdehyde; Indole; Shikimate; 3-Hydroxybenzoate; L-Arogenate; 3-Dehydroquinate; D-Fructose 1-phosphate; 3-(4-Hydroxyphenyl)pyruvate; 5-O-(1-Carboxyvinyl)-3-phosphoshikimate; 1-(2-Carboxyphenylamino)-1-deoxy-D-ribulose 5-phosphate; 3-Dehydroshikimate; Shikimate 3-phosphate; Indoleglycerol phosphate; N-(5-Phospho-D-ribosyl)anthranilate; 2-Dehydro-3-deoxy-D-arabino-heptonate 7-phosphate; 6-Deoxy-5-ketofructose 1-phosphate; 2-Amino-3,7-dideoxy-D-threo-hept-6-ulosonic acid; L-Homophenylalanine; 2-Oxo-4-phenylbutyric acid; 2-Benzylmalic acid; 3-Benzylmalic acid; (4R,5R)-4,5-Dihydroxycyclohexa-1(6),2-diene-1-carboxylate

Name of this pathway: Phenylalanine, tyrosine and tryptophan biosynthesis - Rhodococcus erythropolis BG43
KEGG pathway reb00400
Class: Metabolism > Amino acid metabolism

Modules complete in this genome:
* Shikimate pathway, phosphoenolpyruvate + erythrose-4P => chorismate (M00022)

Related pathways:
* Glycolysis / Gluconeogenesis; Pentose phosphate pathway; Ubiquinone and other terpenoid-quinone biosynthesis; Tyrosine metabolism; Phenylalanine metabolism; Benzoate degradation; Tryptophan metabolism; Folate biosynthesis; Biosynthesis of siderophore group nonribosomal peptides; Biosynthesis of enediyne antibiotics
